43131.3 (emmamglass/ProbioticsAndWomensHealth): Pentose phosphate pathway
Organism: Tissierella praeacuta
14 reactions and 24 genes.
The model file names no subsystems; reactions are grouped by the subsystem or pathway that their identifiers have in BiGG, VMH, KEGG or MetaCyc, so a group may be only a fragment of its pathway.
The model names genes by KEGG entries, such as lal:AT746_17650. These are probably homologs, not this organism's own genes.

- GLCN + ATP ⇌ 6-Phospho-D-gluconate + ADP + H+ in the cytosol. Gluconokinase (EC 2.7.1.12), encoded by lal:AT746_17650 or cbk:CLL_A1310.
- NADP + 6-Phospho-D-gluconate ⇌ NADPH + CO2 + D-Ribulose5-phosphate in the cytosol. Phosphogluconate Dehydrogenase (Decarboxylating) (EC 1.1.1.351, 1.1.1.44), encoded by snu:SPNA45_01674 or cbk:CLL_A1312 or mkr:MKOR_00050.
- D-Ribulose5-phosphate ⇌ D-Xylulose5-phosphate in the cytosol. Erythrose-4-Phosphate Epimerase (EC 5.1.3.1), encoded by spoa:EQM13_08180.
- D-Xylulose5-phosphate + alpha-D-Ribose 5-phosphate ⇌ Sedoheptulose7-phosphate + Glyceraldehyde3-phosphate in the cytosol. Transketolase (EC 2.2.1.1), encoded by spoa:EQM13_04585 or cad:Curi_c20750 or apv:Apar_0129.
- deoxyribose-5-phosphate ⇌ Acetaldehyde + Glyceraldehyde3-phosphate in the cytosol. 2-Deoxy-D-Ribose-5-Phosphate Acetaldehyde-Lyase (D-Glyceraldehyde-3-Phosphate-Forming) (EC 4.1.2.4), encoded by cazo:G3A45_05050.
- D-Xylulose5-phosphate + D-Erythrose4-phosphate ⇌ Glyceraldehyde3-phosphate + 6-O-phosphonato-beta-D-fructofuranose in the cytosol. D-Fructose 6-phosphate:D-glyceraldehyde-3-phosphate glycolaldehyde transferase (EC 2.2.1.1), encoded by spoa:EQM13_04585 or cad:Curi_c20750 or apv:Apar_0129.
- Glyceraldehyde3-phosphate + Sedoheptulose7-phosphate ⇌ D-fructose-6-phosphate + D-Erythrose4-phosphate in the cytosol. Transaldolase (EC 2.2.1.2), encoded by cazo:G3A45_10590.
- D-arabino-6-Phospho-hex-3-ulose ⇌ 6-O-phosphonato-beta-D-fructofuranose in the cytosol. D-Arabino-Hex-3-Ulose-6-Phosphate Isomerase (EC 5.3.1.27), encoded by mett:CIT01_06195 or pbk:Back11_58390.
- ribose-5-phosphate ⇌ D-Ribulose5-phosphate in the cytosol. 5-phosphoribose isomerase (EC 5.3.1.6), encoded by hor:Hore_17930 or spoa:EQM13_03210.
- D-Ribose + ATP ⇌ ribose-5-phosphate + ADP + H+ in the cytosol. Ribokinase (EC 2.7.1.15), encoded by mbj:KQ51_01759 or phei:NCTC12003_01174 or anr:Ana3638_09200 or cbol:CGC65_21240.
- ATP + ribose-5-phosphate ⇌ AMP + H+ + PRPP in the cytosol. 5-phosphoribose pyrophosphorylase (EC 2.7.6.1), encoded by spoa:EQM13_14955.
- deoxyribose-5-phosphate + ADP + H+ ⇌ Thyminose + ATP in the cytosol. Deoxyribokinase (EC 2.7.1.15), encoded by mbj:KQ51_01759 or phei:NCTC12003_01174 or anr:Ana3638_09200 or cbol:CGC65_21240.
- Ribose 1-phosphate ⇌ alpha-D-Ribose 5-phosphate in the cytosol. Phosphoglucomutase (EC 5.4.2.2, 5.4.2.7), encoded by sll:SLITO_v1c08020 or spoa:EQM13_12880.
- ATP + Glycerate ⇌ 2-Phospho-D-glycerate + ADP + H+ in the cytosol. ATP:(R)-glycerate 2-phosphotransferase (EC 2.7.1.-, 2.7.1.165, 2.7.1.31), encoded by cck:Ccar_04805 or caer:CSV91_07250.